17485 (SBRG/Pseudomonas_putida_GEMs): Porphyrin and chlorophyll metabolism
Organism: an organism or community that the file does not name
9 reactions and 11 genes.
The model file names no subsystems; reactions are grouped by the subsystem or pathway that their identifiers have in BiGG, VMH, KEGG or MetaCyc, so a group may be only a fragment of its pathway.

reaction | equation | compartment | EC | gene rule | PMID
cob I yrinic acid a c diamide adenosyltransferase | ATP + Cob(I)yrinate a,c diamide + H+ => Adenosyl cobyrinate diamide + Inorganic triphosphate | cytosol | 2.5.1.17 | PP_1672 | -
precorrin 3B C17 methyltransferase | S-Adenosyl-L-methionine + Precorrin 3B => S-Adenosyl-L-homocysteine + 3 H+ + Precorrin 4 | cytosol | 2.1.1.131 | PP_4826 or 12633_04948 | -
precorrin 4 C11 methyltransferase | S-Adenosyl-L-methionine + Precorrin 4 => S-Adenosyl-L-homocysteine + H+ + Precorrin 5 | cytosol | 2.1.1.133 | PP_3410 or 12633_02540 | -
precorrin 2 C20 methyltransferase | S-Adenosyl-L-methionine + Dihydrosirohydrochlorin => S-Adenosyl-L-homocysteine + H+ + Precorrin 3 A | cytosol | 2.1.1.130 | PP_4827 | -
precorrin 6A reductase | H+ + Nicotinamide adenine dinucleotide phosphate - reduced + Precorrin 6A => Nicotinamide adenine dinucleotide phosphate + Precorrin 6B | cytosol | 1.3.1.54 | PP_4832 | -
precorrin 6Y C5 15 methyltransferase decarboxylating | 2 S-Adenosyl-L-methionine + Precorrin 6B => 2 S-Adenosyl-L-homocysteine + CO2 + 2 H+ + Precorrin 8 | cytosol | 2.1.1.132 | PP_4830 | -
Porphobilinogen synthase | 2 5-Amino-4-oxopentanoate + H+ => 2 H2O + Porphobilinogen | chloroplast | 4.2.1.24 | 12633_02451 | -
Mg-protoporphyrin IX magnesium-lyase | ATP + H2O + Magnesium + Protoporphyrin => ADP + 3 H+ + Magnesium protoporphyrin + Phosphate | cytosol | 6.6.1.1 | 12633_03021 | -
Uroporphyrinogen methyltransferase | 2 S-Adenosyl-L-methionine + Uroporphyrinogen III => 2 S-Adenosyl-L-homocysteine + Dihydrosirohydrochlorin + 2 H+ | chloroplast | 2.1.1.107 | 12633_01596 | -